One subsystem of model_r1 (LabFisUFV/lista-GEM), a genome-scale metabolic model of an organism or community that the file does not name: 362 reactions and 220 genes (part 3 of 3).

237. cis-aconitate(3-) to isocitrate, EC 4.2.1.3
   cis-aconitate + H2O <-> isocitrate  (cytoplasm)
   Genes: ODQ71902.1 or ODQ72528.1 or ODQ71902.1 or ODQ72528.1
   Note: Included by getModelFromHomology

238. isocitrate lyase, EC 4.1.3.1, 4.1.3.30
   isocitrate -> glyoxylate + succinate  (cytoplasm)
   Genes: ODQ70139.1 or ODQ71547.1 or ODQ70139.1 or ODQ71547.1
   Note: Included by getModelFromHomology

239. alanine glyoxylate aminotransferase, EC 2.6.1.44
   glyoxylate + L-alanine -> L-glycine + pyruvate  (cytoplasm)
   Genes: ODQ70843.1
   Note: Included by getModelFromHomology

240. cysteine synthase, EC 2.5.1.47, 2.5.1.49
   hydrogen sulfide + O-acetyl-L-serine -> acetate + H+ + L-cysteine  (cytoplasm)
   Genes: ODQ74956.1
   Note: Included by getModelFromHomology

241. cystathionine gamma-synthase, EC 2.5.1.48
   L-cysteine + O-acetyl-L-homoserine -> acetate + H+ + L-cystathionine  (cytoplasm)
   Genes: ODQ73735.1
   Note: Included by getModelFromHomology

242. cystathionine b-lyase, EC 4.4.1.8
   H2O + L-cystathionine -> ammonium + L-homocysteine + pyruvate  (cytoplasm)
   Genes: ODQ69215.1 or ODQ70612.1
   Note: Included by getModelFromHomology

243. 5-methyltetrahydropteroyltriglutamate-homocysteine S-methyltransferase, EC 2.1.1.14
   5-methyltetrahydropteroyltri-L-glutamic acid + L-homocysteine -> L-methionine + tetrahydropteroyltri-L-glutamic acid  (cytoplasm)
   Genes: ODQ72541.1
   Note: Included by getModelFromHomology

244. methionine adenosyltransferase, EC 2.5.1.6
   ATP + H2O + L-methionine -> diphosphate + phosphate + S-adenosyl-L-methionine  (cytoplasm)
   Genes: ODQ71676.1
   Note: Included by getModelFromHomology

245. S-adenosyl-methionine delta-24-sterol-c-methyltransferase, EC 2.1.1.41
   S-adenosyl-L-methionine + zymosterol -> fecosterol + H+ + S-adenosyl-L-homocysteine  (cytoplasm)
   Genes: ODQ71924.1
   Note: Included by getModelFromHomology

246. uroporphyrinogen methyltransferase, EC 2.1.1.107
   2 S-adenosyl-L-methionine + uroporphyrinogen III -> H+ + precorrin-2 + 2 S-adenosyl-L-homocysteine  (cytoplasm)
   Genes: ODQ76333.1
   Note: Included by getModelFromHomology

247. sirohydrochlorin dehydrogenase, EC 1.3.1.76, 4.99.1.4
   NAD + precorrin-2 -> H+ + NADH + sirohydrochlorin  (cytoplasm)
   Genes: ODQ74779.1
   Note: Included by getModelFromHomology

248. sirohydrochlorin ferrochetalase, EC 1.3.1.76, 4.99.1.4
   iron + sirohydrochlorin -> 3 H+ + siroheme  (cytoplasm)
   Genes: ODQ74779.1
   Note: Included by getModelFromHomology

249. methionine synthase, EC 2.1.1.14
   5-methyltetrahydrofolate + L-homocysteine -> H+ + L-methionine + THF  (cytoplasm)
   Genes: ODQ72541.1
   Note: Included by getModelFromHomology

250. ferrochelatase, EC 4.99.1.1
   iron + protoporphyrin -> ferroheme b + 2 H+  (mitochondrion)
   Genes: ODQ70774.1
   Note: Included by getModelFromHomology

251. Heme O synthase, EC 2.5.1.-
   farnesyl diphosphate + ferroheme b + H2O -> diphosphate + heme o  (mitochondrion)
   Genes: ODQ72219.1
   Note: Included by getModelFromHomology

252. formaldehyde dehydrogenase, EC 1.1.1.-, 1.1.1.1, 1.1.1.284
   formaldehyde + glutathione + NAD -> H+ + NADH + S-formylglutathione  (cytoplasm)
   Genes: ODQ73546.1
   Note: Included by getModelFromHomology

253. fumarase, EC 4.2.1.2
   fumarate + H2O <-> (S)-malate  (mitochondrion)
   Genes: ODQ76133.1
   Note: Included by getModelFromHomology

254. malate dehydrogenase, EC 1.1.1.37
   (S)-malate + NAD <-> H+ + NADH + oxaloacetate  (mitochondrion)
   Genes: ODQ71211.1 or ODQ72602.1 or ODQ71211.1 or ODQ72602.1
   Note: Included by getModelFromHomology

255. 2-methylcitrate synthase, EC 2.3.3.1
   H2O + oxaloacetate + propionyl-CoA -> 2-methylcitrate + coenzyme A + H+  (mitochondrion)
   Genes: ODQ74140.1 or ODQ76391.1 or ODQ74140.1 or ODQ76391.1
   Note: Included by getModelFromHomology

256. glucan 1,4-alpha-glucosidase, EC 2.4.1.25, 3.2.1.33
   glycogen + H2O -> D-glucose  (cytoplasm)
   Genes: ODQ71169.1
   Note: Included by getModelFromHomology

257. hexokinase (D-glucose:ATP), EC 2.7.1.1, 2.7.1.2
   ATP + D-glucose -> ADP + D-glucose 6-phosphate + H+  (cytoplasm)
   Genes: ODQ72957.1 or ODQ76220.1 or ODQ72957.1 or ODQ76220.1
   Note: Included by getModelFromHomology

258. phosphoglucomutase, EC 5.4.2.2
   D-glucose 6-phosphate <-> D-glucose 1-phosphate  (cytoplasm)
   Genes: ODQ72706.1
   Note: Included by getModelFromHomology

259. glutamate-5-semialdehyde dehydrogenase, EC 1.2.1.41
   H+ + L-gamma-glutamyl phosphate + NADPH -> L-glutamic 5-semialdehyde + NADP(+) + phosphate  (cytoplasm)
   Genes: ODQ75834.1
   Note: Included by getModelFromHomology

260. glycogen phosphorylase, EC 2.4.1.1
   glycogen + phosphate -> D-glucose 1-phosphate  (cytoplasm)
   Genes: ODQ76379.1
   Note: Included by getModelFromHomology

261. GTP cyclohydrolase II, EC 3.5.4.25
   GTP + 3 H2O -> 2,5-diamino-4-hydroxy-6-(5-phosphoribosylamino)pyrimidine + diphosphate + formate + 2 H+  (cytoplasm)
   Genes: ODQ73670.1
   Note: Included by getModelFromHomology

262. hexokinase (D-fructose:ATP), EC 2.7.1.1
   ATP + D-fructose -> ADP + D-fructose 6-phosphate + H+  (cytoplasm)
   Genes: ODQ72957.1 or ODQ76220.1
   Note: Included by getModelFromHomology

263. hexokinase (D-mannose:ATP), EC 2.7.1.1
   ATP + D-mannose -> ADP + D-mannose 6-phosphate + H+  (cytoplasm)
   Genes: ODQ72957.1 or ODQ76220.1
   Note: Included by getModelFromHomology

264. phosphomannomutase, EC 5.4.2.8
   D-mannose 1-phosphate <-> D-mannose 6-phosphate  (cytoplasm)
   Genes: ODQ73238.1
   Note: Included by getModelFromHomology

265. isocitrate dehydrogenase (NADP+), peroxisomal, EC 1.1.1.42
   isocitrate + NADP(+) -> 2-oxoglutarate + carbon dioxide + NADPH  (peroxisome)
   Genes: ODQ71238.1
   Note: Included by getModelFromHomology

266. itaconate-CoA ligase (ADP-forming), EC 6.2.1.5
   ATP + coenzyme A + itaconate <-> ADP + itaconyl-CoA + phosphate  (mitochondrion)
   Genes: ODQ76583.1 and ODQ74215.1
   Note: Included by getModelFromHomology

267. L-allo-threonine aldolase, EC 4.1.2.48
   L-allothreonine -> acetaldehyde + L-glycine  (cytoplasm)
   Genes: ODQ76686.1
   Note: Included by getModelFromHomology

268. L-hydroxyproline reductase (NADP), EC 1.5.1.2
   1-pyrroline-3-hydroxy-5-carboxylic acid + 2 H+ + NADPH -> L-proline + NADP(+)  (cytoplasm)
   Genes: ODQ73825.1
   Note: Included by getModelFromHomology

269. L-serine deaminase, EC 4.3.1.17, 4.3.1.19
   L-serine -> ammonium + pyruvate  (cytoplasm)
   Genes: ODQ72615.1
   Note: Included by getModelFromHomology

270. L-threonine deaminase, EC 4.3.1.19
   L-threonine -> 2-oxobutanoate + ammonium  (mitochondrion)
   Genes: ODQ69765.1
   Note: Included by getModelFromHomology

271. 2-aceto-2-hydroxybutanoate synthase, EC 2.2.1.6
   2-oxobutanoate + H+ + pyruvate -> (S)-2-acetyl-2-hydroxybutanoate + carbon dioxide  (mitochondrion)
   Genes: ODQ76162.1 or (ODQ72120.1 and ODQ76162.1)
   Note: Included by getModelFromHomology

272. ketol-acid reductoisomerase (2-aceto-2-hydroxybutanoate), EC 1.1.1.86
   (S)-2-acetyl-2-hydroxybutanoate + H+ + NADPH -> (2R,3R)-2,3-dihydroxy-3-methylpentanoate + NADP(+)  (mitochondrion)
   Genes: ODQ74361.1
   Note: Included by getModelFromHomology

273. dihydroxy-acid dehydratase (2,3-dihydroxy-3-methylpentanoate), EC 4.2.1.9
   (2R,3R)-2,3-dihydroxy-3-methylpentanoate -> (S)-3-methyl-2-oxopentanoate + H2O  (mitochondrion)
   Genes: ODQ69780.1
   Note: Included by getModelFromHomology

274. lanosterol synthase, EC 5.4.99.7
   (S)-2,3-epoxysqualene -> lanosterol  (cytoplasm)
   Genes: ODQ73786.1
   Note: Included by getModelFromHomology

275. cytochrome P450 lanosterol 14-alpha-demethylase (NADP), EC 1.14.13.70, 1.6.2.4
   2 H+ + lanosterol + 3 NADPH + 3 oxygen -> 4,4-dimethyl-5alpha-cholesta-8,14,24-trien-3beta-ol + formate + 4 H2O + 3 NADP(+)  (cytoplasm)
   Genes: ODQ71221.1 and ODQ74566.1
   Note: Included by getModelFromHomology

276. C-14 sterol reductase, EC 1.3.1.70
   4,4-dimethyl-5alpha-cholesta-8,14,24-trien-3beta-ol + H+ + NADPH -> 14-demethyllanosterol + NADP(+)  (cytoplasm)
   Genes: ODQ75451.1
   Note: Included by getModelFromHomology

277. mannose-1-phosphate guanylyltransferase, EC 2.7.7.13
   D-mannose 1-phosphate + GTP + H+ -> diphosphate + GDP-alpha-D-mannose  (cytoplasm)
   Genes: ODQ72453.1
   Note: Included by getModelFromHomology

278. methylisocitrate lyase, EC 4.1.3.30
   (2S,3R)-3-hydroxybutane-1,2,3-tricarboxylic acid -> pyruvate + succinate  (mitochondrion)
   Genes: ODQ70139.1 or ODQ71547.1 or ODQ70139.1 or ODQ71547.1
   Note: Included by getModelFromHomology

279. acetolactate synthase, EC 2.2.1.6
   H+ + 2 pyruvate -> 2-acetyllactic acid + carbon dioxide  (mitochondrion)
   Genes: ODQ76162.1 or (ODQ72120.1 and ODQ76162.1)
   Note: Included by getModelFromHomology

280. acetohydroxy acid isomeroreductase, EC 1.1.1.86
   2-acetyllactic acid + H+ + NADPH -> (R)-2,3-dihydroxy-3-methylbutanoate + NADP(+)  (mitochondrion)
   Genes: ODQ74361.1
   Note: Included by getModelFromHomology

281. dihydroxy-acid dehydratase (2,3-dihydroxy-3-methylbutanoate), EC 4.2.1.9
   (R)-2,3-dihydroxy-3-methylbutanoate -> 3-methyl-2-oxobutanoate + H2O  (mitochondrion)
   Genes: ODQ69780.1
   Note: Included by getModelFromHomology

282. pyruvate dehydrogenase, EC 1.2.4.1, 1.8.1.4, 2.3.1.12
   coenzyme A + NAD + pyruvate -> acetyl-CoA + carbon dioxide + NADH  (mitochondrion)
   Genes: (ODQ70549.1 and ODQ74985.1 and ODQ76554.1 and ODQ71639.1 and ODQ72966.1) or ODQ75009.1
   Note: Included by getModelFromHomology

283. O-acetylhomoserine (thiol)-lyase, EC 2.5.1.47, 2.5.1.49
   methanethiol + O-acetyl-L-homoserine -> acetate + H+ + L-methionine  (cytoplasm)
   Genes: ODQ74956.1
   Note: Included by getModelFromHomology

284. O-acetylhomoserine (thiol)-lyase, EC 2.5.1.47, 2.5.1.49
   hydrogen sulfide + O-acetyl-L-homoserine -> acetate + H+ + L-homocysteine  (cytoplasm)
   Genes: ODQ74956.1
   Note: Included by getModelFromHomology

285. porphobilinogen synthase, EC 4.2.1.24
   2 5-aminolevulinate -> H+ + 2 H2O + porphobilinogen  (cytoplasm)
   Genes: ODQ70908.1
   Note: Included by getModelFromHomology

286. hydroxymethylbilane synthase, EC 2.5.1.61
   H2O + 4 porphobilinogen -> 4 ammonium + preuroporphyrinogen  (cytoplasm)
   Genes: ODQ74041.1 or ODQ75713.1
   Note: Included by getModelFromHomology

287. guanosine phosphorylase, EC 2.4.2.1
   guanosine + phosphate <-> alpha-D-ribose 1-phosphate + guanine  (cytoplasm)
   Genes: ODQ76334.1
   Note: Included by getModelFromHomology

288. inosine phosphorylase, EC 2.4.2.1
   inosine + phosphate <-> alpha-D-ribose 1-phosphate + hypoxanthine  (cytoplasm)
   Genes: ODQ76334.1
   Note: Included by getModelFromHomology

289. guanosine phosphorylase, EC 2.4.2.1
   guanosine + phosphate <-> alpha-D-ribose 1-phosphate + guanine  (mitochondrion)
   Genes: ODQ76334.1
   Note: Included by getModelFromHomology

290. pyrroline-5-carboxylate reductase, EC 1.5.1.2
   1-pyrroline-5-carboxylate + 2 H+ + NADPH -> L-proline + NADP(+)  (cytoplasm)
   Genes: ODQ73825.1
   Note: Included by getModelFromHomology

291. riboflavin kinase, EC 2.7.1.26
   ATP + riboflavin -> ADP + FMN + H+  (mitochondrion)
   Genes: ODQ71124.1
   Note: Included by getModelFromHomology

292. squalene epoxidase (NAD), EC 1.14.14.17
   H+ + NADH + oxygen + squalene -> (S)-2,3-epoxysqualene + H2O + NAD  (endoplasmic reticulum)
   Genes: ODQ70861.1
   Note: Included by getModelFromHomology

293. squalene epoxidase (NADP), EC 1.14.14.17
   H+ + NADPH + oxygen + squalene -> (S)-2,3-epoxysqualene + H2O + NADP(+)  (endoplasmic reticulum)
   Genes: ODQ70861.1
   Note: Included by getModelFromHomology

294. trans-pentaprenyltranstransferase, EC 2.5.1.-
   isopentenyl diphosphate + pentaprenyl diphosphate -> diphosphate + hexaprenyl diphosphate  (mitochondrion)
   Genes: ODQ72491.1
   Note: Included by getModelFromHomology

295. hydroxybenzoate octaprenyltransferase, EC 2.5.1.39
   4-hydroxybenzoate + hexaprenyl diphosphate -> 3-hexaprenyl-4-hydroxybenzoic acid + diphosphate  (mitochondrion)
   Genes: ODQ72446.1
   Note: Included by getModelFromHomology

296. UDPglucose 4-epimerase, EC 5.1.3.2, 5.1.3.3
   UDP-D-glucose <-> UDP-D-galactose  (cytoplasm)
   Genes: ODQ69622.1
   Note: Included by getModelFromHomology

297. uroporphyrinogen decarboxylase (uroporphyrinogen III), EC 4.1.1.37
   4 H+ + uroporphyrinogen III -> 4 carbon dioxide + coproporphyrinogen III  (cytoplasm)
   Genes: ODQ74305.1
   Note: Included by getModelFromHomology

298. coproporphyrinogen oxidase (O2 required), EC 1.3.3.3
   coproporphyrinogen III + 2 H+ + oxygen -> 2 carbon dioxide + 2 H2O + protoporphyrinogen  (cytoplasm)
   Genes: ODQ72509.1
   Note: Included by getModelFromHomology

299. elongase I (3-oxotetradecanoyl-CoA), EC 2.3.1.199
   lauroyl-CoA + malonyl-CoA + H+ -> carbon dioxide + coenzyme A + 3-oxotetradecanoyl-CoA  (endoplasmic reticulum membrane)
   Genes: ODQ72067.1
   Note: Included by getModelFromHomology

300. B-ketoacyl-CoA reductase ((S)-3-hydroxytetradecanoyl-CoA), EC 1.1.1.330
   H+ + 3-oxotetradecanoyl-CoA + NADPH -> NADP(+) + (S)-3-hydroxytetradecanoyl-CoA  (endoplasmic reticulum membrane)
   Genes: ODQ71577.1
   Note: Included by getModelFromHomology

301. B-hydroxyacyl-CoA dehydratase (trans-tetradec-2-enoyl-CoA), EC 4.2.1.134
   (S)-3-hydroxytetradecanoyl-CoA <-> H2O + trans-tetradec-2-enoyl-CoA  (endoplasmic reticulum membrane)
   Genes: ODQ76563.1
   Note: Included by getModelFromHomology

302. trans-2-enoyl-CoA reductase (n-C14:0CoA), EC 1.3.1.93
   H+ + NADPH + trans-tetradec-2-enoyl-CoA -> myristoyl-CoA + NADP(+)  (endoplasmic reticulum membrane)
   Genes: ODQ71255.1 or ODQ72730.1
   Note: Included by getModelFromHomology

303. elongase I (3-oxopalmitoyl-CoA), EC 2.3.1.199
   malonyl-CoA + H+ + myristoyl-CoA -> carbon dioxide + coenzyme A + 3-oxopalmitoyl-CoA  (endoplasmic reticulum membrane)
   Genes: ODQ72067.1
   Note: Included by getModelFromHomology

304. B-ketoacyl-CoA reductase ((S)-3-hydroxypalmitoyl-CoA), EC 1.1.1.330
   H+ + 3-oxopalmitoyl-CoA + NADPH -> NADP(+) + (S)-3-hydroxypalmitoyl-CoA  (endoplasmic reticulum membrane)
   Genes: ODQ71577.1
   Note: Included by getModelFromHomology

305. B-hydroxyacyl-CoA dehydratase (trans-hexadec-2-enoyl-CoA), EC 4.2.1.134
   (S)-3-hydroxypalmitoyl-CoA <-> H2O + trans-hexadec-2-enoyl-CoA  (endoplasmic reticulum membrane)
   Genes: ODQ76563.1
   Note: Included by getModelFromHomology

306. trans-2-enoyl-CoA reductase (n-C16:0CoA), EC 1.3.1.93
   H+ + NADPH + trans-hexadec-2-enoyl-CoA -> palmitoyl-CoA + NADP(+)  (endoplasmic reticulum membrane)
   Genes: ODQ71255.1 or ODQ72730.1
   Note: Included by getModelFromHomology

307. elongase II (3-oxooctadecanoyl-CoA), EC 2.3.1.199
   malonyl-CoA + H+ + palmitoyl-CoA -> carbon dioxide + coenzyme A + 3-oxooctadecanoyl-CoA  (endoplasmic reticulum membrane)
   Genes: ODQ72067.1
   Note: Included by getModelFromHomology

308. B-ketoacyl-CoA reductase (3-hydroxyoctadecanoyl-CoA), EC 1.1.1.330
   H+ + 3-oxooctadecanoyl-CoA + NADPH -> NADP(+) + 3-hydroxyoctadecanoyl-CoA  (endoplasmic reticulum membrane)
   Genes: ODQ71577.1
   Note: Included by getModelFromHomology

309. B-hydroxyacyl-CoA dehydratase (trans-octadec-2-enoyl-CoA), EC 4.2.1.134
   3-hydroxyoctadecanoyl-CoA <-> H2O + trans-octadec-2-enoyl-CoA  (endoplasmic reticulum membrane)
   Genes: ODQ76563.1
   Note: Included by getModelFromHomology

310. trans-2-enoyl-CoA reductase (n-C18:0CoA), EC 1.3.1.93
   H+ + NADPH + trans-octadec-2-enoyl-CoA -> stearoyl-CoA + NADP(+)  (endoplasmic reticulum membrane)
   Genes: ODQ71255.1 or ODQ72730.1
   Note: Included by getModelFromHomology

311. elongase II or III (3-oxoicosanoyl-CoA), EC 2.3.1.199
   malonyl-CoA + H+ + stearoyl-CoA -> carbon dioxide + coenzyme A + 3-oxoicosanoyl-CoA  (endoplasmic reticulum membrane)
   Genes: ODQ72067.1
   Note: Included by getModelFromHomology

312. B-ketoacyl-CoA reductase (3-hydroxyicosanoyl-CoA), EC 1.1.1.330
   H+ + 3-oxoicosanoyl-CoA + NADPH -> NADP(+) + 3-hydroxyicosanoyl-CoA  (endoplasmic reticulum membrane)
   Genes: ODQ71577.1
   Note: Included by getModelFromHomology

313. B-hydroxyacyl-CoA dehydratase (trans-icos-2-enoyl-CoA), EC 4.2.1.134
   3-hydroxyicosanoyl-CoA <-> H2O + trans-icos-2-enoyl-CoA  (endoplasmic reticulum membrane)
   Genes: ODQ76563.1
   Note: Included by getModelFromHomology

314. trans-2-enoyl-CoA reductase (n-C20:0CoA), EC 1.3.1.93
   H+ + NADPH + trans-icos-2-enoyl-CoA -> icosanoyl-CoA + NADP(+)  (endoplasmic reticulum membrane)
   Genes: ODQ71255.1 or ODQ72730.1
   Note: Included by getModelFromHomology

315. elongase II or III (3-oxodocosanoyl-CoA), EC 2.3.1.199
   malonyl-CoA + H+ + icosanoyl-CoA -> carbon dioxide + coenzyme A + 3-oxodocosanoyl-CoA  (endoplasmic reticulum membrane)
   Genes: ODQ72067.1
   Note: Included by getModelFromHomology

316. B-ketoacyl-CoA reductase (3-hydroxydocosanoyl-CoA), EC 1.1.1.330
   H+ + 3-oxodocosanoyl-CoA + NADPH -> NADP(+) + 3-hydroxydocosanoyl-CoA  (endoplasmic reticulum membrane)
   Genes: ODQ71577.1
   Note: Included by getModelFromHomology

317. B-hydroxyacyl-CoA dehydratase (trans-docos-2-enoyl-CoA), EC 4.2.1.134
   3-hydroxydocosanoyl-CoA <-> H2O + trans-docos-2-enoyl-CoA  (endoplasmic reticulum membrane)
   Genes: ODQ76563.1
   Note: Included by getModelFromHomology

318. trans-2-enoyl-CoA reductase (n-C22:0CoA), EC 1.3.1.93
   H+ + NADPH + trans-docos-2-enoyl-CoA -> docosanoyl-CoA + NADP(+)  (endoplasmic reticulum membrane)
   Genes: ODQ71255.1 or ODQ72730.1
   Note: Included by getModelFromHomology

319. elongase II or III (3-oxotetracosanoyl-CoA), EC 2.3.1.199
   malonyl-CoA + H+ + docosanoyl-CoA -> carbon dioxide + coenzyme A + 3-oxotetracosanoyl-CoA  (endoplasmic reticulum membrane)
   Genes: ODQ72067.1
   Note: Included by getModelFromHomology

320. B-ketoacyl-CoA reductase (3-hydroxytetracosanoyl-CoA), EC 1.1.1.330
   H+ + 3-oxotetracosanoyl-CoA + NADPH -> NADP(+) + 3-hydroxytetracosanoyl-CoA  (endoplasmic reticulum membrane)
   Genes: ODQ71577.1
   Note: Included by getModelFromHomology

321. B-hydroxyacyl-CoA dehydratase (trans-tetracos-2-enoyl-CoA), EC 4.2.1.134
   3-hydroxytetracosanoyl-CoA <-> H2O + trans-tetracos-2-enoyl-CoA  (endoplasmic reticulum membrane)
   Genes: ODQ76563.1
   Note: Included by getModelFromHomology

322. trans-2-enoyl-CoA reductase (n-C24:0CoA), EC 1.3.1.93
   H+ + NADPH + trans-tetracos-2-enoyl-CoA -> tetracosanoyl-CoA + NADP(+)  (endoplasmic reticulum membrane)
   Genes: ODQ71255.1 or ODQ72730.1
   Note: Included by getModelFromHomology

323. elongase III (3-oxohexacosanoyl-CoA), EC 2.3.1.199
   malonyl-CoA + H+ + tetracosanoyl-CoA -> carbon dioxide + coenzyme A + 3-oxohexacosanoyl-CoA  (endoplasmic reticulum membrane)
   Genes: ODQ72067.1
   Note: Included by getModelFromHomology

324. B-ketoacyl-CoA reductase ((S)-3-hydroxyhexacosanoyl-CoA), EC 1.1.1.330
   H+ + 3-oxohexacosanoyl-CoA + NADPH -> NADP(+) + (S)-3-hydroxyhexacosanoyl-CoA  (endoplasmic reticulum membrane)
   Genes: ODQ71577.1
   Note: Included by getModelFromHomology

325. B-hydroxyacyl-CoA dehydratase (trans-hexacos-2-enoyl-CoA), EC 4.2.1.134
   (S)-3-hydroxyhexacosanoyl-CoA <-> H2O + trans-hexacos-2-enoyl-CoA  (endoplasmic reticulum membrane)
   Genes: ODQ76563.1
   Note: Included by getModelFromHomology

326. trans-2-enoyl-CoA reductase (n-C26:0CoA), EC 1.3.1.93
   H+ + NADPH + trans-hexacos-2-enoyl-CoA -> NADP(+) + hexacosanoyl-CoA  (endoplasmic reticulum membrane)
   Genes: ODQ71255.1 or ODQ72730.1
   Note: Included by getModelFromHomology

327. peroxisomal acyl-CoA thioesterase (16:1), EC 3.1.2.2
   H2O + palmitoleoyl-CoA -> coenzyme A + H+ + palmitoleate  (peroxisome)
   Genes: ODQ69072.1
   Note: Included by getModelFromHomology

328. peroxisomal acyl-CoA thioesterase (18:1), EC 3.1.2.2
   H2O + oleoyl-CoA -> coenzyme A + H+ + oleate  (peroxisome)
   Genes: ODQ69072.1
   Note: Included by getModelFromHomology

329. acyl-CoA oxidase (palmitoleoyl-CoA), EC 1.3.3.6
   oxygen + palmitoleoyl-CoA -> hydrogen peroxide + trans-2,cis-9-hexadecadienoyl-CoA  (peroxisome)
   Genes: ODQ73567.1 or ODQ73567.1 or ODQ73567.1 or ODQ73567.1 or ODQ73567.1 or ODQ73567.1
   Note: Included by getModelFromHomology

330. acyl-CoA oxidase (oleoyl-CoA), EC 1.3.3.6
   oleoyl-CoA + oxygen -> hydrogen peroxide + trans-2,cis-9-octadecadienoyl-CoA  (peroxisome)
   Genes: ODQ73567.1 or ODQ73567.1 or ODQ73567.1 or ODQ73567.1 or ODQ73567.1 or ODQ73567.1
   Note: Included by getModelFromHomology

331. acetyl-CoA C-acyltransferase (acetyl-CoA), EC 2.3.1.16
   coenzyme A + acetoacetyl-CoA -> 2 acetyl-CoA  (peroxisome)
   Genes: ODQ70042.1 or ODQ76795.1
   Note: Included by getModelFromHomology

332. acetyl-CoA C-acyltransferase (butanoyl-CoA), EC 2.3.1.16
   coenzyme A + 3-oxohexanoyl-CoA -> acetyl-CoA + butanoyl-CoA  (peroxisome)
   Genes: ODQ70042.1 or ODQ76795.1
   Note: Included by getModelFromHomology

333. peroxisomal acyl-CoA thioesterase (4:0), EC 3.1.2.2
   H2O + butanoyl-CoA -> coenzyme A + H+ + butyrate  (peroxisome)
   Genes: ODQ69072.1
   Note: Included by getModelFromHomology

334. acyl-CoA oxidase (butanoyl-CoA), EC 1.3.3.6
   oxygen + butanoyl-CoA -> hydrogen peroxide + trans-but-2-enoyl-CoA  (peroxisome)
   Genes: ODQ73567.1 or ODQ73567.1
   Note: Included by getModelFromHomology

335. acetyl-CoA C-acyltransferase (hexanoyl-CoA), EC 2.3.1.16
   coenzyme A + 3-oxooctanoyl-CoA -> acetyl-CoA + hexanoyl-CoA  (peroxisome)
   Genes: ODQ70042.1 or ODQ76795.1
   Note: Included by getModelFromHomology

336. peroxisomal acyl-CoA thioesterase (6:0), EC 3.1.2.2
   H2O + hexanoyl-CoA -> coenzyme A + H+ + hexanoate  (peroxisome)
   Genes: ODQ69072.1
   Note: Included by getModelFromHomology

337. acyl-CoA oxidase (hexanoyl-CoA), EC 1.3.3.6
   oxygen + hexanoyl-CoA -> hydrogen peroxide + trans-hex-2-enoyl-CoA  (peroxisome)
   Genes: ODQ73567.1 or ODQ73567.1
   Note: Included by getModelFromHomology

338. acetyl-CoA C-acyltransferase (stearoyl-CoA), EC 2.3.1.16
   coenzyme A + 3-oxoicosanoyl-CoA -> acetyl-CoA + stearoyl-CoA  (peroxisome)
   Genes: ODQ70042.1 or ODQ76795.1
   Note: Included by getModelFromHomology

339. acyl-CoA oxidase (octadecanoyl-CoA), EC 1.3.3.6
   oxygen + stearoyl-CoA -> hydrogen peroxide + trans-octadec-2-enoyl-CoA  (peroxisome)
   Genes: ODQ73567.1
   Note: Included by getModelFromHomology

340. peroxisomal acyl-CoA thioesterase, EC 3.1.2.2
   H2O + stearoyl-CoA -> coenzyme A + H+ + stearate  (peroxisome)
   Genes: ODQ69072.1
   Note: Included by getModelFromHomology

341. acetyl-CoA C-acyltransferase (icosanoyl-CoA), EC 2.3.1.16
   coenzyme A + 3-oxodocosanoyl-CoA -> acetyl-CoA + icosanoyl-CoA  (peroxisome)
   Genes: ODQ70042.1 or ODQ76795.1
   Note: Included by getModelFromHomology

342. acyl-CoA oxidase (icosanoyl-CoA), EC 1.3.3.6
   oxygen + icosanoyl-CoA -> hydrogen peroxide + trans-icos-2-enoyl-CoA  (peroxisome)
   Genes: ODQ73567.1 or ODQ73567.1 or ODQ73567.1 or ODQ73567.1 or ODQ73567.1 or ODQ73567.1
   Note: Included by getModelFromHomology

343. acetyl-CoA C-acyltransferase (docosanoyl-CoA), EC 2.3.1.16
   coenzyme A + 3-oxotetracosanoyl-CoA -> acetyl-CoA + docosanoyl-CoA  (peroxisome)
   Genes: ODQ70042.1 or ODQ76795.1
   Note: Included by getModelFromHomology

344. acyl-CoA oxidase (docosanoyl-CoA), EC 1.3.3.6
   oxygen + docosanoyl-CoA -> hydrogen peroxide + trans-docos-2-enoyl-CoA  (peroxisome)
   Genes: ODQ73567.1 or ODQ73567.1 or ODQ73567.1 or ODQ73567.1 or ODQ73567.1 or ODQ73567.1
   Note: Included by getModelFromHomology

345. acetyl-CoA C-acyltransferase (cis-tetradec-7-enoyl-CoA), EC 2.3.1.16
   coenzyme A + 3-oxo-cis-hexadec-9-enoyl-CoA -> acetyl-CoA + cis-tetradec-7-enoyl-CoA  (peroxisome)
   Genes: ODQ70042.1 or ODQ76795.1
   Note: Included by getModelFromHomology

346. acyl-CoA oxidase (cis-tetradec-7-enoyl-CoA), EC 1.3.3.6
   oxygen + cis-tetradec-7-enoyl-CoA -> hydrogen peroxide + trans-2,cis-7-tetradecadienoyl-CoA  (peroxisome)
   Genes: ODQ73567.1 or ODQ73567.1 or ODQ73567.1 or ODQ73567.1 or ODQ73567.1 or ODQ73567.1
   Note: Included by getModelFromHomology

347. acetyl-CoA C-acyltransferase (cis-dodec-5-enoyl-CoA), EC 2.3.1.16
   coenzyme A + 3-oxo-cis-tetradec-7-enoyl-CoA -> acetyl-CoA + cis-dodec-5-enoyl-CoA  (peroxisome)
   Genes: ODQ70042.1 or ODQ76795.1
   Note: Included by getModelFromHomology

348. acyl-CoA oxidase (cis-dodec-5-enoyl-CoA), EC 1.3.3.6
   oxygen + cis-dodec-5-enoyl-CoA -> hydrogen peroxide + trans-2,cis-5-dodecadienoyl-CoA  (peroxisome)
   Genes: ODQ73567.1 or ODQ73567.1 or ODQ73567.1 or ODQ73567.1 or ODQ73567.1 or ODQ73567.1
   Note: Included by getModelFromHomology

349. acetyl-CoA C-acyltransferase (cis-dec-3-enoyl-CoA), EC 2.3.1.16
   coenzyme A + 3-oxo-cis-dodec-5-enoyl-CoA -> acetyl-CoA + cis-dec-3-enoyl-CoA  (peroxisome)
   Genes: ODQ70042.1 or ODQ76795.1
   Note: Included by getModelFromHomology

350. acetyl-CoA C-acyltransferase (cis-hexadec-7-enoyl-CoA), EC 2.3.1.16
   coenzyme A + 3-oxo-cis-octadec-9-enoyl-CoA -> acetyl-CoA + cis-hexadec-7-enoyl-CoA  (peroxisome)
   Genes: ODQ70042.1 or ODQ76795.1
   Note: Included by getModelFromHomology

351. acyl-CoA oxidase (cis-hexadec-7-enoyl-CoA), EC 1.3.3.6
   oxygen + cis-hexadec-7-enoyl-CoA -> hydrogen peroxide + trans-2,cis-7-hexadecadienoyl-CoA  (peroxisome)
   Genes: ODQ73567.1 or ODQ73567.1 or ODQ73567.1 or ODQ73567.1 or ODQ73567.1 or ODQ73567.1
   Note: Included by getModelFromHomology

352. acetyl-CoA C-acyltransferase (cis-tetradec-5-enoyl-CoA), EC 2.3.1.16
   coenzyme A + 3-oxo-cis-hexadec-7-enoyl-CoA -> acetyl-CoA + cis-tetradec-5-enoyl-CoA  (peroxisome)
   Genes: ODQ70042.1 or ODQ76795.1
   Note: Included by getModelFromHomology

353. acyl-CoA oxidase (cis-tetradec-5-enoyl-CoA), EC 1.3.3.6
   oxygen + cis-tetradec-5-enoyl-CoA -> hydrogen peroxide + trans-2,cis-5-tetradecadienoyl-CoA  (peroxisome)
   Genes: ODQ73567.1 or ODQ73567.1 or ODQ73567.1 or ODQ73567.1 or ODQ73567.1 or ODQ73567.1
   Note: Included by getModelFromHomology

354. acetyl-CoA C-acyltransferase (cis-dodec-3-enoyl-CoA), EC 2.3.1.16
   coenzyme A + 3-oxo-cis-tetradec-5-enoyl-CoA -> acetyl-CoA + cis-dodec-3-enoyl-CoA  (peroxisome)
   Genes: ODQ70042.1 or ODQ76795.1
   Note: Included by getModelFromHomology

355. raffinose invertase, EC 5.3.1.16
   raffinose -> D-fructose + melibiose  (extracellular)
   Genes: ODQ74157.1
   Note: Included by getModelFromHomology

356. DAG kinase, EC 2.7.1.174
   CTP + diglyceride -> H+ + CDP + phosphatidate  (endoplasmic reticulum membrane)
   Genes: ODQ74588.1
   Note: Included by getModelFromHomology

357. DGPP phosphatase, EC 3.1.3.4, 3.1.3.81
   H2O + 1,2-diacylglycerol 3-diphosphate -> phosphate + H+ + phosphatidate  (vacuolar membrane)
   Genes: ODQ75747.1
   Note: Included by getModelFromHomology

358. lysoPA phosphatase, vacuolar membrane, EC 3.1.3.4, 3.1.3.81
   H2O + 1-acyl-sn-glycerol 3-phosphate -> phosphate + 1-monoglyceride  (vacuolar membrane)
   Genes: ODQ75747.1
   Note: Included by getModelFromHomology

359. PC phospholipase A2, lipid particle, EC 3.1.1.3
   H2O + phosphatidylcholine -> H+ + fatty acid + 1-acylglycerophosphocholine  (lipid particle)
   Genes: ODQ74410.1
   Note: Included by getModelFromHomology

360. PE phospholipase A2, lipid particle, EC 3.1.1.3
   H2O + phosphatidylethanolamine -> H+ + fatty acid + 1-acylglycerophosphoethanolamine  (lipid particle)
   Genes: ODQ74410.1
   Note: Included by getModelFromHomology

361. glycerol-3-phosphate dehydrogenase (fad), EC 1.1.5.3
   FAD + glycerol 3-phosphate -> dihydroxyacetone phosphate + FADH2  (mitochondrion)
   Genes: ODQ72552.1
   Note: Included by getModelFromHomology

362. glycerol-3-phosphate dehydrogenase (NAD), EC 1.1.1.8
   dihydroxyacetone phosphate + H+ + NADH -> glycerol 3-phosphate + NAD  (mitochondrion)
   Genes: ODQ74980.1
   Note: Included by getModelFromHomology

Subsystem: Biosynthesis of secondary metabolites